# Nucleotide metabolism - Chlamydia poikilotherma
KEGG pathway chla01232
Organism: Chlamydia poikilotherma (Prokaryotes > Bacteria > Chlamydiota > Chlamydia)
The steps and any description are KEGG's general ones. This genome's genes are matched to them by orthology.
Class: Pathway map

Deoxyribonucleotide biosynthesis, ADP/GDP/CDP/UDP => dATP/dGTP/dCTP/dUTP (module M00053, complete in this genome):
Step 1: ADP => dADP. dADP + Thioredoxin disulfide + H2O <=> Thioredoxin + ADP (R02017, EC 1.17.4.1). Catalysed by ribonucleoside-diphosphate reductase alpha chain: nrdA (C834K_0801); ribonucleoside-diphosphate reductase beta chain: nrdB (C834K_0800).
Step 2: dADP <=> dATP. ATP + dADP <=> ADP + dATP (R01137, EC 2.7.4.6). Catalysed by nucleoside-diphosphate kinase: ndk (C834K_0129).
Step 3: New starting compound: GDP => dGDP. dGDP + Thioredoxin disulfide + H2O <=> GDP + Thioredoxin (R02019, EC 1.17.4.1). Catalysed by ribonucleoside-diphosphate reductase alpha chain: nrdA; ribonucleoside-diphosphate reductase beta chain: nrdB.
Step 4: dGDP <=> dGTP. ATP + dGDP <=> ADP + dGTP (R01857, EC 2.7.4.6). Catalysed by nucleoside-diphosphate kinase: ndk.
Step 5: New starting compound: CDP => dCDP. dCDP + Thioredoxin disulfide + H2O <=> Thioredoxin + CDP (R02024, EC 1.17.4.1). Catalysed by ribonucleoside-diphosphate reductase alpha chain: nrdA; ribonucleoside-diphosphate reductase beta chain: nrdB.
Step 6: dCDP <=> dCTP. ATP + dCDP <=> ADP + dCTP (R02326, EC 2.7.4.6). Catalysed by nucleoside-diphosphate kinase: ndk.
Step 7: New starting compound: UDP <=> dUDP. dUDP + Thioredoxin disulfide + H2O <=> Thioredoxin + UDP (R02018, EC 1.17.4.1). Catalysed by ribonucleoside-diphosphate reductase alpha chain: nrdA; ribonucleoside-diphosphate reductase beta chain: nrdB.
Step 8: dUDP <=> dUTP. ATP + dUDP <=> ADP + dUTP (R02331, EC 2.7.4.6). Catalysed by nucleoside-diphosphate kinase: ndk.

Guanine ribonucleotide biosynthesis, IMP => GDP,GTP (module M00050, complete in this genome):
Step 1: IMP => Xanthosine 5'-phosphate. IMP + NAD+ + H2O <=> Xanthosine 5'-phosphate + NADH + H+ (R01130, EC 1.1.1.205). Catalysed by IMP dehydrogenase: guaB (C834K_0592).
Step 2: Xanthosine 5'-phosphate => GMP. ATP + Xanthosine 5'-phosphate + Ammonia <=> AMP + Diphosphate + GMP (R01230, EC 6.3.5.2). Catalysed by GMP synthase (glutamine-hydrolysing): guaA (C834K_0591). Alternatively: ATP + Xanthosine 5'-phosphate + L-Glutamine + H2O <=> AMP + Diphosphate + GMP + L-Glutamate (R01231, EC 6.3.5.2). Catalysed by GMP synthase (glutamine-hydrolysing): guaA.
Step 3: GMP <=> GDP. ATP + GMP <=> ADP + GDP (R00332, EC 2.7.4.8). Catalysed by guanylate kinase: gmk (C834K_0671).
Step 4: GDP <=> GTP. ATP + GDP <=> ADP + GTP (R00330, EC 2.7.4.6). Catalysed by nucleoside-diphosphate kinase: ndk.

Pyrimidine ribonucleotide biosynthesis, UMP => UDP/UTP,CDP/CTP (module M00052, complete in this genome):
Step 1: UMP <=> UDP. ATP + UMP <=> ADP + UDP (R00158, EC 2.7.4.22). Catalysed by uridylate kinase: pyrH (C834K_0050).
Step 2: UDP <=> UTP. ATP + UDP <=> ADP + UTP (R00156, EC 2.7.4.6). Catalysed by nucleoside-diphosphate kinase: ndk.
Step 3: UTP => CTP. ATP + UTP + Ammonia <=> ADP + Orthophosphate + CTP (R00571, EC 6.3.4.2). Catalysed by CTP synthase: pyrG (C834K_0614). Alternatively: ATP + UTP + L-Glutamine + H2O <=> ADP + Orthophosphate + CTP + L-Glutamate (R00573, EC 6.3.4.2). Catalysed by CTP synthase: pyrG.
Step 4: CTP <=> CDP. ATP + CDP <=> ADP + CTP (R00570, EC 2.7.4.6). Catalysed by nucleoside-diphosphate kinase: ndk.

Pyrimidine deoxyribonucleotide biosynthesis, UDP => dTTP (module M00938, partly present):
Step 1: UDP <=> dUDP. Reaction R02018 (nrdA, nrdB), as in step 7 of module M00053.
Step 2: dUDP <=> dUTP. Reaction R02331 (ndk), as in step 8 of module M00053.
Step 3: dUTP => dUMP. dUTP + H2O <=> dUMP + Diphosphate (R02100, EC 3.6.1.23). Catalysed by dUTP diphosphatase: dut (C834K_0368).
Step 4: dUMP => dTMP. Reaction R02101 or R06613. No gene is listed for this step.
Step 5: dTMP => dTDP. ATP + dTMP <=> ADP + dTDP (R02094, EC 2.7.4.9). Catalysed by dTMP kinase: tmk (C834K_0533).
Step 6: dTDP <=> dTTP. ATP + dTDP <=> ADP + dTTP (R02093, EC 2.7.4.6). Catalysed by nucleoside-diphosphate kinase: ndk.

Adenine ribonucleotide degradation, AMP => Urate (module M00958, partly present):
Step 1: AMP => IMP. Reaction R00181. No gene is listed for this step.
Step 2: IMP => Inosine. IMP + H2O <=> Inosine + Orthophosphate (R01126, EC 3.1.3.5). Catalysed by 5'/3'-nucleotidase: surE_1 (C834K_0546), surE_2 (C834K_0547).
Step 3: From the substrate of step 1: AMP => Adenosine. AMP + H2O <=> Adenosine + Orthophosphate (R00183, EC 3.1.3.5). Catalysed by 5'/3'-nucleotidase: surE_1, surE_2.
Step 4: Adenosine => Inosine. Adenosine + H2O <=> Inosine + Ammonia (R01560, EC 3.5.4.4). Catalysed by purine-nucleoside/S-methyl-5'-thioadenosine phosphorylase / adenosine deaminase: yfiH (C834K_0446).
Step 5: Inosine <=> Hypoxanthine. Inosine + Orthophosphate <=> Hypoxanthine + alpha-D-Ribose 1-phosphate (R01863, EC 2.4.2.1). Catalysed by purine-nucleoside/S-methyl-5'-thioadenosine phosphorylase / adenosine deaminase: yfiH.
Step 6: Hypoxanthine => Xanthine. Reaction R01768 or R01769. No gene is listed for this step.
Step 7: Xanthine => Urate. Reaction R02103 or R02107. No gene is listed for this step.

Adenine ribonucleotide biosynthesis, IMP => ADP,ATP (module M00049, partly present):
Step 1: IMP => N6-(1,2-Dicarboxyethyl)-AMP. Reaction R01135. No gene is listed for this step.
Step 2: N6-(1,2-Dicarboxyethyl)-AMP => AMP. Reaction R01083. No gene is listed for this step.
Step 3: AMP <=> ADP. ATP + AMP <=> 2 ADP (R00127, EC 2.7.4.3). Catalysed by adenylate kinase: adk_1 (C834K_0563), adk_2 (C834K_0772).
Step 4: ADP <=> ATP. ATP + NDP <=> ADP + Nucleoside triphosphate (R00331, EC 2.7.4.6). Catalysed by nucleoside-diphosphate kinase: ndk.

Guanine ribonucleotide degradation, GMP => Urate (module M00959, partly present):
Step 1: GMP => Guanosine. GMP + H2O <=> Guanosine + Orthophosphate (R01227, EC 3.1.3.5). Catalysed by 5'/3'-nucleotidase: surE_1, surE_2.
Step 2: Guanosine <=> Guanine. Guanosine + Orthophosphate <=> Guanine + alpha-D-Ribose 1-phosphate (R02147, EC 2.4.2.1). Catalysed by purine-nucleoside/S-methyl-5'-thioadenosine phosphorylase / adenosine deaminase: yfiH.
Step 3: Guanine => Xanthine. Reaction R01676. No gene is listed for this step.
Step 4: Xanthine => Urate. Reaction R02103 or R02107. No gene is listed for this step.

Further reactions:
  AMP => Adenine. AMP + H2O <=> Adenine + D-Ribose 5-phosphate (R00182, EC 3.2.2.4). Catalysed by AMP nucleosidase: amn (C834K_0895).
  dGMP => Deoxyguanosine. dGMP + H2O <=> Deoxyguanosine + Orthophosphate (R01968, EC 3.1.3.5). Catalysed by 5'/3'-nucleotidase: surE_1, surE_2.
  dGMP <=> dGDP. ATP + dGMP <=> ADP + dGDP (R02090, EC 2.7.4.8). Catalysed by guanylate kinase: gmk.
  UMP => Uridine. UMP + H2O <=> Uridine + Orthophosphate (R00963, EC 3.1.3.5). Catalysed by 5'/3'-nucleotidase: surE_1, surE_2.
  CMP => Cytidine. CMP + H2O <=> Cytidine + Orthophosphate (R00511, EC 3.1.3.5). Catalysed by 5'/3'-nucleotidase: surE_1, surE_2.
  CMP <=> CDP. ATP + CMP <=> ADP + CDP (R00512, EC 2.7.4.25). Catalysed by CMP/dCMP kinase: cmk (C834K_0187).
  dUMP => dUDP. ATP + dUMP <=> ADP + dUDP (R02098, EC 2.7.4.9). Catalysed by dTMP kinase: tmk.
  dUMP => Deoxyuridine. dUMP + H2O <=> Deoxyuridine + Orthophosphate (R02102, EC 3.1.3.5). Catalysed by 5'/3'-nucleotidase: surE_1, surE_2.
  dCMP => Deoxycytidine. dCMP + H2O <=> Deoxycytidine + Orthophosphate (R01664, EC 3.1.3.5). Catalysed by 5'/3'-nucleotidase: surE_1, surE_2.
  dCMP <=> dCDP. ATP + dCMP <=> ADP + dCDP (R01665, EC 2.7.4.25). Catalysed by CMP/dCMP kinase: cmk.
  dCTP => dUTP. dCTP + H2O <=> dUTP + Ammonia (R02325, EC 3.5.4.13). Catalysed by dCTP deaminase: dcd (C834K_0429).
  dTMP => Thymidine. dTMP + H2O <=> Thymidine + Orthophosphate (R01569, EC 3.1.3.5). Catalysed by 5'/3'-nucleotidase: surE_1, surE_2.
  dTTP => dTMP. dTTP + H2O <=> dTMP + Diphosphate (R11323, EC 3.6.1.-). Catalysed by nucleoside triphosphate pyrophosphatase: maf (C834K_0340).
  Adenosine <=> Adenine. Adenosine + Orthophosphate <=> Adenine + alpha-D-Ribose 1-phosphate (R01561, EC 2.4.2.1). Catalysed by purine-nucleoside/S-methyl-5'-thioadenosine phosphorylase / adenosine deaminase: yfiH.
  Xanthosine 5'-phosphate => Xanthosine. Xanthosine 5'-phosphate + H2O <=> Xanthosine + Orthophosphate (R02719, EC 3.1.3.5). Catalysed by 5'/3'-nucleotidase: surE_1, surE_2.
  UTP => UMP. UTP + H2O <=> UMP + Diphosphate (R00662, EC 3.6.1.-). Catalysed by nucleoside triphosphate pyrophosphatase: maf.
  CTP => CMP. CTP + H2O <=> CMP + Diphosphate (R00515, EC 3.6.1.-). Catalysed by nucleoside triphosphate pyrophosphatase: maf.
  XTP => Xanthosine 5'-phosphate. XTP + H2O <=> Xanthosine 5'-phosphate + Diphosphate (R02720, EC 3.6.1.66). Catalysed by XTP/dITP diphosphohydrolase: C834K_1012.
  dIDP <=> dITP. ATP + dIDP <=> ADP + dITP (R03530, EC 2.7.4.6). Catalysed by nucleoside-diphosphate kinase: ndk.
  dITP => 2'-Deoxyinosine 5'-phosphate. dITP + H2O <=> 2'-Deoxyinosine 5'-phosphate + Diphosphate (R03531, EC 3.6.1.66). Catalysed by XTP/dITP diphosphohydrolase: C834K_1012.
  2'-Deoxyinosine 5'-phosphate => Deoxyinosine. 2'-Deoxyinosine 5'-phosphate + H2O <=> Deoxyinosine + Orthophosphate (R12958, EC 3.1.3.5). Catalysed by 5'/3'-nucleotidase: surE_1, surE_2.
  IDP <=> ITP. ATP + IDP <=> ADP + ITP (R00722, EC 2.7.4.6). Catalysed by nucleoside-diphosphate kinase: ndk.
  dAMP <=> dADP. ATP + dAMP <=> ADP + dADP (R01547, EC 2.7.4.3). Catalysed by adenylate kinase: adk_1, adk_2.
  dAMP => Deoxyadenosine. dAMP + H2O <=> Deoxyadenosine + Orthophosphate (R02088, EC 3.1.3.5). Catalysed by 5'/3'-nucleotidase: surE_1, surE_2.

Modules complete in this genome:
  Guanine ribonucleotide biosynthesis, IMP => GDP,GTP (M00050)
  Pyrimidine ribonucleotide biosynthesis, UMP => UDP/UTP,CDP/CTP (M00052)
  Deoxyribonucleotide biosynthesis, ADP/GDP/CDP/UDP => dATP/dGTP/dCTP/dUTP (M00053)
